Biosynthesis of secondary metabolites - Chlamydophila parapsittaci
KEGG pathway cpaa01110
Organism: Chlamydophila parapsittaci (Prokaryotes > Bacteria > Chlamydiota > Chlamydia)
Derived from the reference map by orthology, which does not show that the pathway is active here.
Only part of this genome's gene assignments is listed here.
Class: Pathway map

Shikimate pathway, phosphoenolpyruvate + erythrose-4P => chorismate (module M00022, complete in this genome):
(1) Phosphoenolpyruvate + D-Erythrose 4-phosphate <=> 2-Dehydro-3-deoxy-D-arabino-heptonate 7-phosphate. Phosphoenolpyruvate + D-Erythrose 4-phosphate + H2O <=> 2-Dehydro-3-deoxy-D-arabino-heptonate 7-phosphate + Orthophosphate (R01826, EC 2.5.1.54). Catalysed by 3-deoxy-7-phosphoheptulonate synthase: aroF (FI836_04055).
(2) 2-Dehydro-3-deoxy-D-arabino-heptonate 7-phosphate <=> 3-Dehydroquinate. Reaction R03083.
(3) 3-Dehydroquinate <=> 3-Dehydroshikimate. 3-Dehydroquinate <=> 3-Dehydroshikimate + H2O (R03084, EC 4.2.1.10). Catalysed by 3-dehydroquinate dehydratase / shikimate dehydrogenase: FI836_01210.
(4) 3-Dehydroshikimate <=> Shikimate. Shikimate + NADP+ <=> 3-Dehydroshikimate + NADPH + H+ (R02413, EC 1.1.1.25). Catalysed by 3-dehydroquinate dehydratase / shikimate dehydrogenase: FI836_01210.
(5) Shikimate <=> Shikimate 3-phosphate. Reaction R02412.
(6) Shikimate 3-phosphate <=> 5-O-(1-Carboxyvinyl)-3-phosphoshikimate. Phosphoenolpyruvate + Shikimate 3-phosphate <=> Orthophosphate + 5-O-(1-Carboxyvinyl)-3-phosphoshikimate (R03460, EC 2.5.1.19). Catalysed by 3-phosphoshikimate 1-carboxyvinyltransferase: aroA (FI836_01190).
(7) 5-O-(1-Carboxyvinyl)-3-phosphoshikimate <=> Chorismate. 5-O-(1-Carboxyvinyl)-3-phosphoshikimate <=> Chorismate + Orthophosphate (R01714, EC 4.2.3.5). Catalysed by chorismate synthase: aroC (FI836_01200).

Trehalose biosynthesis, D-glucose-1P => trehalose (module M00565, partly present):
(1) D-Glucose 1-phosphate <=> ADP-glucose. ATP + D-Glucose 1-phosphate <=> Diphosphate + ADP-glucose (R00948, EC 2.7.7.27). Catalysed by glucose-1-phosphate adenylyltransferase: glgC (FI836_03400).
(2) ADP-glucose <=> Amylose. ADP-glucose + Amylose <=> ADP + Amylose (R02421, EC 2.4.1.21). Catalysed by starch synthase: glgA (FI836_01700).
(3) Amylose <=> Starch (R02110, EC 2.4.1.18). Catalysed by 1,4-alpha-glucan branching enzyme: glgB (FI836_04095).
(4) Starch <=> Maltodextrin. Starch + n H2O <=> (n+1) Maltodextrin (R11261, EC 3.2.1.68). Catalysed by isoamylase: FI836_04785.
(5) Maltodextrin <=> 1-alpha-D-[(1->4)-alpha-D-Glucosyl](n-1)-alpha-D-glucopyranoside. Reaction R01824.
(6) 1-alpha-D-[(1->4)-alpha-D-Glucosyl](n-1)-alpha-D-glucopyranoside <=> alpha,alpha-Trehalose. Reaction R11256.

Further reactions:
  5-Aminolevulinate <=> Porphobilinogen. 2 5-Aminolevulinate <=> Porphobilinogen + 2 H2O (R00036, EC 4.2.1.24). Catalysed by porphobilinogen synthase: hemB (FI836_02690).
  Coproporphyrinogen III <=> Protoporphyrinogen IX. Coproporphyrinogen III + 2 S-Adenosyl-L-methionine <=> Protoporphyrinogen IX + 2 CO2 + 2 L-Methionine + 2 5'-Deoxyadenosine (R06895, EC 1.3.98.3). Catalysed by oxygen-independent coproporphyrinogen III oxidase: hemN (FI836_01980).
  Glycine <=> Ammonia. Glycine + Tetrahydrofolate + NAD+ <=> 5,10-Methylenetetrahydrofolate + Ammonia + CO2 + NADH + H+ (R01221, EC 1.4.1.27). Catalysed by dihydrolipoyl dehydrogenase: lpdA (FI836_02280).
  GTP <=> 2,5-Diamino-6-(5-phospho-D-ribosylamino)pyrimidin-4(3H)-one. GTP + 4 H2O <=> Formate + 2,5-Diamino-6-(5-phospho-D-ribosylamino)pyrimidin-4(3H)-one + 2 Orthophosphate (R00425, EC 3.5.4.25). Catalysed by 3,4-dihydroxy 2-butanone 4-phosphate synthase / GTP cyclohydrolase II: FI836_02080.
  2,5-Diamino-6-(5-phospho-D-ribosylamino)pyrimidin-4(3H)-one <=> 5-Amino-6-(5'-phosphoribosylamino)uracil. 2,5-Diamino-6-(5-phospho-D-ribosylamino)pyrimidin-4(3H)-one + H2O <=> 5-Amino-6-(5'-phosphoribosylamino)uracil + Ammonia (R03459, EC 3.5.4.26). Catalysed by diaminohydroxyphosphoribosylaminopyrimidine deaminase / 5-amino-6-(5-phosphoribosylamino)uracil reductase: ribD (FI836_02085).
  5-Amino-6-(5'-phosphoribosylamino)uracil <=> 5-Amino-6-(5'-phospho-D-ribitylamino)uracil. 5-Amino-6-(5'-phospho-D-ribitylamino)uracil + NADP+ <=> 5-Amino-6-(5'-phosphoribosylamino)uracil + NADPH + H+ (R03458, EC 1.1.1.193). Catalysed by diaminohydroxyphosphoribosylaminopyrimidine deaminase / 5-amino-6-(5-phosphoribosylamino)uracil reductase: ribD.
  D-Ribulose 5-phosphate <=> L-3,4-Dihydroxybutan-2-one 4-phosphate. D-Ribulose 5-phosphate <=> L-3,4-Dihydroxybutan-2-one 4-phosphate + Formate (R07281, EC 4.1.99.12). Catalysed by 3,4-dihydroxy 2-butanone 4-phosphate synthase / GTP cyclohydrolase II: FI836_02080.
  Demethylmenaquinol <=> Menaquinol. Demethylmenaquinol + S-Adenosyl-L-methionine <=> Menaquinol + S-Adenosyl-L-homocysteine (R09736, EC 2.1.1.163). Catalysed by demethylmenaquinone methyltransferase / 2-methoxy-6-polyprenyl-1,4-benzoquinol methylase: ubiE (FI836_03895).
  2-Methoxy-6-all-trans-polyprenyl-1,4-benzoquinol <=> 5-Methoxy-2-methyl-3-(all-trans-polyprenyl)benzene-1,4-diol. S-Adenosyl-L-methionine + 2-Methoxy-6-all-trans-polyprenyl-1,4-benzoquinol <=> S-Adenosyl-L-homocysteine + 5-Methoxy-2-methyl-3-(all-trans-polyprenyl)benzene-1,4-diol (R09737, EC 2.1.1.201). Catalysed by demethylmenaquinone methyltransferase / 2-methoxy-6-polyprenyl-1,4-benzoquinol methylase: ubiE.
  2-C-Methyl-D-erythritol 4-phosphate <=> 4-(Cytidine 5'-diphospho)-2-C-methyl-D-erythritol. 2-C-Methyl-D-erythritol 4-phosphate + CTP <=> 4-(Cytidine 5'-diphospho)-2-C-methyl-D-erythritol + Diphosphate (R05633, EC 2.7.7.60). Catalysed by 2-C-methyl-D-erythritol 4-phosphate cytidylyltransferase: FI836_03555.
  1-Hydroxy-2-methyl-2-butenyl 4-diphosphate <=> Isopentenyl diphosphate. 1-Hydroxy-2-methyl-2-butenyl 4-diphosphate + 2 Reduced ferredoxin + 2 H+ <=> Isopentenyl diphosphate + 2 Oxidized ferredoxin + H2O (R05884, EC 1.17.7.4). Catalysed by 4-hydroxy-3-methylbut-2-en-1-yl diphosphate reductase: ispH (FI836_01300).
  Anthraniloyl-CoA <=> 2-Methylquinolin-4-ol. Anthraniloyl-CoA + 2 Malonyl-CoA <=> 2-Methylquinolin-4-ol + 3 CO2 + 3 CoA (R12049, EC 2.3.1.-). Catalysed by acyl carrier protein: acpP (FI836_00075).
  4-Phospho-L-aspartate <=> L-Aspartate 4-semialdehyde. L-Aspartate 4-semialdehyde + Orthophosphate + NADP+ <=> 4-Phospho-L-aspartate + NADPH + H+ (R02291, EC 1.2.1.11). Catalysed by aspartate-semialdehyde dehydrogenase: asd (FI836_01135).
  2,3,4,5-Tetrahydrodipicolinate <=> LL-2,6-Diaminoheptanedioate. LL-2,6-Diaminoheptanedioate + 2-Oxoglutarate <=> 2,3,4,5-Tetrahydrodipicolinate + L-Glutamate + H2O (R07613, EC 2.6.1.83). Catalysed by LL-diaminopimelate aminotransferase: FI836_04000.
  (S)-Malate <=> Oxaloacetate. (S)-Malate + NAD+ <=> Oxaloacetate + NADH + H+ (R00342, EC 1.1.1.37). Catalysed by malate dehydrogenase: FI836_01245.
  Phenylpyruvate <=> L-Phenylalanine. L-Phenylalanine + 2-Oxoglutarate <=> Phenylpyruvate + L-Glutamate (R00694, EC 2.6.1.1). Catalysed by aspartate aminotransferase: FI836_02715.
  Acyl-carrier protein + Malonyl-CoA <=> Malonyl-[acyl-carrier protein]. Malonyl-CoA + Acyl-carrier protein <=> CoA + Malonyl-[acyl-carrier protein] (R01626, EC 2.3.1.39). Catalysed by [acyl-carrier-protein] S-malonyltransferase: fabD (FI836_00065).
  Acetyl-CoA <=> Malonyl-CoA. ATP + Acetyl-CoA + HCO3- <=> ADP + Orthophosphate + Malonyl-CoA (R00742, EC 6.4.1.2). Catalysed by acetyl-CoA carboxylase, biotin carboxylase subunit: accC (FI836_00420); acetyl-CoA carboxylase carboxyl transferase subunit beta: FI836_04465; acetyl-CoA carboxylase biotin carboxyl carrier protein: accB (FI836_00415).
  Malonyl-CoA <=> Dodecanoyl-[acyl-carrier protein]. Malonyl-CoA + Acetyl-CoA <=> Dodecanoyl-[acyl-carrier protein] (R11671). Catalysed by [acyl-carrier-protein] S-malonyltransferase: fabD.
  L-Aspartate <=> Oxaloacetate. L-Aspartate + 2-Oxoglutarate <=> Oxaloacetate + L-Glutamate (R00355, EC 2.6.1.1). Catalysed by aspartate aminotransferase: FI836_02715.
  Pyruvate <=> Phosphoenolpyruvate. ATP + Pyruvate <=> ADP + Phosphoenolpyruvate (R00200, EC 2.7.1.40). Catalysed by pyruvate kinase: pyk (FI836_00945).
  Pyruvate <=> Acetyl-CoA. Pyruvate + CoA + NAD+ <=> Acetyl-CoA + CO2 + NADH + H+ (R00209, EC 1.2.1.104). Catalysed by pyruvate dehydrogenase E1 component subunit alpha: pdhA (FI836_00030); pyruvate dehydrogenase E1 component subunit beta: FI836_00025; dihydrolipoyl dehydrogenase: lpdA; pyruvate dehydrogenase E2 component (dihydrolipoyllysine-residue acetyltransferase): FI836_00020.
  L-Tyrosine <=> 3-(4-Hydroxyphenyl)pyruvate. L-Tyrosine + 2-Oxoglutarate <=> 3-(4-Hydroxyphenyl)pyruvate + L-Glutamate (R00734, EC 2.6.1.1). Catalysed by aspartate aminotransferase: FI836_02715.
  Dimethylallyl diphosphate <=> tRNA containing 6-isopentenyladenosine. Dimethylallyl diphosphate + tRNA adenine <=> Diphosphate + tRNA containing 6-isopentenyladenosine (R01122, EC 2.5.1.75). Catalysed by tRNA dimethylallyltransferase: miaA (FI836_01870).
  Dimethylallyl diphosphate <=> 1-Hydroxy-2-methyl-2-butenyl 4-diphosphate. Dimethylallyl diphosphate + 2 Oxidized ferredoxin + H2O <=> 1-Hydroxy-2-methyl-2-butenyl 4-diphosphate + 2 Reduced ferredoxin + 2 H+ (R08210, EC 1.17.7.4). Catalysed by 4-hydroxy-3-methylbut-2-en-1-yl diphosphate reductase: ispH.
  2-Oxoglutarate <=> Succinyl-CoA. 2-Oxoglutarate + CoA + NAD+ <=> Succinyl-CoA + CO2 + NADH + H+ (R08549, EC 1.2.1.105). Catalysed by dihydrolipoyl dehydrogenase: lpdA; 2-oxoglutarate dehydrogenase E2 component (dihydrolipoamide succinyltransferase): sucB (FI836_04855).
  2-Phospho-D-glycerate <=> Phosphoenolpyruvate. 2-Phospho-D-glycerate <=> Phosphoenolpyruvate + H2O (R00658, EC 4.2.1.11). Catalysed by enolase 1/2/3: eno (FI836_02430).
  2-Phospho-D-glycerate <=> 3-Phospho-D-glycerate (R01518, EC 5.4.2.11). Catalysed by 2,3-bisphosphoglycerate-dependent phosphoglycerate mutase: FI836_02125.
  D-Ribulose 5-phosphate <=> D-Xylulose 5-phosphate (R01529, EC 5.1.3.1). Catalysed by ribulose-phosphate 3-epimerase: rpe (FI836_00405).
  2-Polyprenyl-6-methoxy-1,4-benzoquinone <=> 2-Polyprenyl-3-methyl-6-methoxy-1,4-benzoquinone. 2-Polyprenyl-6-methoxy-1,4-benzoquinone + S-Adenosyl-L-methionine <=> 2-Polyprenyl-3-methyl-6-methoxy-1,4-benzoquinone + S-Adenosyl-L-homocysteine (R08774). Catalysed by demethylmenaquinone methyltransferase / 2-methoxy-6-polyprenyl-1,4-benzoquinol methylase: ubiE.
  D-Glyceraldehyde 3-phosphate <=> 3-Phospho-D-glyceroyl phosphate. D-Glyceraldehyde 3-phosphate + Orthophosphate + NAD+ <=> 3-Phospho-D-glyceroyl phosphate + NADH + H+ (R01061, EC 1.2.1.12). Catalysed by glyceraldehyde 3-phosphate dehydrogenase (phosphorylating): gap (FI836_03295).
  D-Ribose 5-phosphate <=> D-Ribulose 5-phosphate (R01056, EC 5.3.1.6). Catalysed by ribose 5-phosphate isomerase A: rpiA (FI836_00745).
  D-Glyceraldehyde 3-phosphate + Sedoheptulose 7-phosphate <=> D-Erythrose 4-phosphate + D-Fructose 6-phosphate. Sedoheptulose 7-phosphate + D-Glyceraldehyde 3-phosphate <=> D-Erythrose 4-phosphate + D-Fructose 6-phosphate (R08575, EC 2.2.1.2). Catalysed by transaldolase: tal (FI836_01015).
  2-Oxoadipate <=> Glutaryl-CoA. 2-Oxoadipate + CoA + NAD+ <=> Glutaryl-CoA + CO2 + NADH + H+ (R01933, EC 1.2.1.-). Catalysed by dihydrolipoyl dehydrogenase: lpdA; 2-oxoglutarate dehydrogenase E2 component (dihydrolipoamide succinyltransferase): sucB.
  (S)-Malate <=> Fumarate. (S)-Malate <=> Fumarate + H2O (R01082, EC 4.2.1.2). Catalysed by fumarate hydratase, class II: fumC (FI836_01320).
  beta-D-Glucose 6-phosphate <=> D-Glucono-1,5-lactone 6-phosphate. beta-D-Glucose 6-phosphate + NADP+ <=> D-Glucono-1,5-lactone 6-phosphate + NADPH + H+ (R02736, EC 1.1.1.363, 1.1.1.49). Catalysed by glucose-6-phosphate 1-dehydrogenase: FI836_00350.
  D-Glucono-1,5-lactone 6-phosphate <=> 6-Phospho-D-gluconate. D-Glucono-1,5-lactone 6-phosphate + H2O <=> 6-Phospho-D-gluconate (R02035, EC 3.1.1.31). Catalysed by 6-phosphogluconolactonase: pgl (FI836_00345).
  6-Phospho-D-gluconate <=> D-Ribulose 5-phosphate. 6-Phospho-D-gluconate + NADP+ <=> D-Ribulose 5-phosphate + CO2 + NADPH + H+ (R01528, EC 1.1.1.44). Catalysed by 6-phosphogluconate dehydrogenase: gnd (FI836_04915).
  6-Phospho-D-gluconate <=> D-Ribulose 5-phosphate. 6-Phospho-D-gluconate + NAD+ <=> D-Ribulose 5-phosphate + CO2 + NADH + H+ (R10221, EC 1.1.1.343). Catalysed by 6-phosphogluconate dehydrogenase: gnd.
  beta-D-Glucose 6-phosphate <=> D-Glucono-1,5-lactone 6-phosphate. beta-D-Glucose 6-phosphate + NAD+ <=> D-Glucono-1,5-lactone 6-phosphate + NADH + H+ (R10907, EC 1.1.1.363). Catalysed by glucose-6-phosphate 1-dehydrogenase: FI836_00350.
  Starch <=> D-Glucose 1-phosphate. Starch + Orthophosphate <=> Amylose + D-Glucose 1-phosphate (R02111, EC 2.4.1.1). Catalysed by glycogen phosphorylase: FI836_00015.
  Succinate <=> Succinyl-CoA. ATP + Succinate + CoA <=> ADP + Orthophosphate + Succinyl-CoA (R00405, EC 6.2.1.5). Catalysed by succinyl-CoA synthetase alpha subunit: sucD (FI836_01510); succinyl-CoA synthetase beta subunit: sucC (FI836_01515).
  Succinate <=> Fumarate. Quinone + Succinate <=> Hydroquinone + Fumarate (R02164, EC 1.3.5.1). Catalysed by succinate dehydrogenase flavoprotein subunit: sdhA (FI836_02460); succinate dehydrogenase iron-sulfur subunit: sdhB (FI836_02455).
  Xanthosine 5'-phosphate <=> Xanthosine. Xanthosine 5'-phosphate + H2O <=> Xanthosine + Orthophosphate (R02719, EC 3.1.3.5). Catalysed by 5'/3'-nucleotidase: surE (FI836_00245).
  2-Octaprenyl-6-methoxy-1,4-benzoquinone <=> 2-Octaprenyl-3-methyl-6-methoxy-1,4-benzoquinone. 2-Octaprenyl-6-methoxy-1,4-benzoquinone + S-Adenosyl-L-methionine <=> 2-Octaprenyl-3-methyl-6-methoxy-1,4-benzoquinone + S-Adenosyl-L-homocysteine (R04990). Catalysed by demethylmenaquinone methyltransferase / 2-methoxy-6-polyprenyl-1,4-benzoquinol methylase: ubiE.
  (S)-3-Methyl-2-oxopentanoic acid + Enzyme N6-(lipoyl)lysine <=> [Dihydrolipoyllysine-residue (2-methylpropanoyl)transferase] S-(2-methylbutanoyl)dihydrolipoyllysine + CO2 (R04225, EC 1.2.4.4). Catalysed by 2-oxoisovalerate dehydrogenase E1 component: FI836_04375.
  Enzyme N6-(dihydrolipoyl)lysine + NAD+ <=> Enzyme N6-(lipoyl)lysine + NADH + H+ (R07618, EC 1.8.1.4). Catalysed by dihydrolipoyl dehydrogenase: lpdA.

Other genes on the map:
  plsX (FI836_01615): phosphate acyltransferase [K03621; EC 2.3.1.274]

Modules complete in this genome:
  Shikimate pathway, phosphoenolpyruvate + erythrose-4P => chorismate (M00022)
  Heme biosynthesis, plants and bacteria, glutamate => heme (M00121)
